Glutamate metabolism in Prevotella baroniae DSM 16972 JCM 13447
Subsystem of EMBL GEMs Prevotella baroniae DSM 16972 JCM 13447, a genome-scale metabolic model of Prevotella baroniae DSM 16972 JCM 13447. It holds 5 reactions and 5 genes.
The model file names no subsystems; reactions are grouped by the subsystem or pathway that their identifiers have in BiGG, VMH, KEGG or MetaCyc, so a group may be only a fragment of its pathway.

1. Glutaminase, EC 6.3.5.5
   L-Glutamine + H2O => L-Glutamate + Ammonium  (periplasm)
   Genes: WP_025880832.1 or WP_027444658.1

2. Glutamine synthetase, EC 6.3.1.2
   ATP + L-Glutamate + Ammonium => ADP + L-Glutamine + H+ + Phosphate  (cytosol)
   Genes: WP_027444464.1

3. Glutaminase, EC 6.3.5.5
   L-Glutamine + H2O => L-Glutamate + Ammonium  (cytosol)
   Genes: WP_027444658.1

4. Glutamate dehydrogenase  NAD, EC 1.4.1.4
   L-Glutamate + H2O + NAD+ => 2-Oxoglutarate + H+ + NADH + Ammonium  (cytosol)
   Genes: WP_025881586.1

5. Glutamate dehydrogenase (NADP), EC 1.4.1.4
   L-Glutamate + H2O + NADP+ <=> 2-Oxoglutarate + H+ + NADPH + Ammonium  (cytosol)
   Genes: WP_025881586.1 or WP_027444594.1

Genes: WP_027444464.1, WP_025881586.1, WP_027444594.1, WP_027444658.1, WP_025880832.1